Path2Models BMID000000142602: Galactose metabolism
Organism: Pantoea ananatis PA13
25 reactions and 15 genes.
The model assigns no subsystems; reactions are grouped by the KEGG pathway of their KEGG reaction, so a group may be only a fragment of its pathway. Arrows are two-way because the pipeline did not curate directions.

reaction | equation | compartment | EC | gene rule | PMID
alpha-D-Glucose 1-phosphate 1,6-phosphomutase | alpha-D-glucose 6-phosphate(2-) ⇌ alpha-D-glucose 1-phosphate(2-) | intracellular | 5.4.2.10, 5.4.2.2, 5.4.2.5, 5.4.2.6, 5.4.2.8 | pgm | -
UTP:alpha-D-glucose-1-phosphate uridylyltransferase | H(+) + diphosphate(3-) + UDP-D-glucose(2-) ⇌ H(+) + UTP (3-) + alpha-D-glucose 1-phosphate(2-) | intracellular | 2.7.7.9 | galF or galU | -
UDP-glucose:alpha-D-galactose-1-phosphate uridylyltransferase | alpha-D-galactose 1-phosphate(2-) + UDP-D-glucose(2-) ⇌ alpha-D-glucose 1-phosphate(2-) + UDP-alpha-D-galactose | intracellular | 2.7.7.12 | galT | -
UDP-glucose 4-epimerase | UDP-D-glucose(2-) ⇌ UDP-alpha-D-galactose | intracellular | 5.1.3.2 | galE or galE | -
UTP:alpha-D-galactose-1-phosphate uridylyltransferase | H(+) + diphosphate(3-) + UDP-alpha-D-galactose ⇌ H(+) + UTP (3-) + alpha-D-galactose 1-phosphate(2-) | intracellular | 2.7.7.10 | galT | -
ATP:D-galactose 1-phosphotransferase | H(+) + alpha-D-galactose 1-phosphate(2-) + ADP ⇌ ATP + D-galactopyranose | intracellular | 2.7.1.6 | galK | -
R03634 | raffinose + D-galactopyranose ⇌ stachyose + H2O | intracellular | 3.2.1.22 | PAGR_RS04360 | -
Stachyose fructohydrolase | stachyose + H2O ⇌ beta-D-fructofuranose + manninotriose | intracellular | 3.2.1.26 | PAGR_RS20230 | -
R05549 | melibiose + D-galactopyranose ⇌ manninotriose + H2O | intracellular | 3.2.1.22 | PAGR_RS04360 | -
sucrose glucohydrolase | sucrose + H2O ⇌ beta-D-fructofuranose + D-glucopyranose | intracellular | 3.2.1.10, 3.2.1.20, 3.2.1.26, 3.2.1.48 | PAGR_RS02810 or PAGR_RS03970 | -
Raffinose fructohydrolase | H2O + raffinose ⇌ melibiose + beta-D-fructofuranose | intracellular | 3.2.1.26 | PAGR_RS20230 | -
melibiose galactohydrolase | melibiose + H2O ⇌ D-glucopyranose + D-galactopyranose | intracellular | 3.2.1.20, 3.2.1.22 | PAGR_RS04360 | -
Raffinose galactohydrolase | H2O + raffinose ⇌ sucrose + D-galactopyranose | intracellular | 3.2.1.22 | PAGR_RS04360 | -
Galactosylglycerol galactohydrolase | H2O + 3-beta-D-galactosyl-sn-glycerol ⇌ alditol + D-galactopyranose | intracellular | 3.2.1.22 | PAGR_RS04360 | -
Epimelibiose galactohydrolase | H2O + Epimelibiose ⇌ D-mannopyranose + D-galactopyranose | intracellular | 3.2.1.22 | PAGR_RS04360 | -
Melibiitol galactohydrolase | H2O + 1-O-β-D-glucopyranosyl-D-mannitol ⇌ D-glucitol + D-galactopyranose | intracellular | 3.2.1.22 | PAGR_RS04360 | -
3-O-alpha-D-Galactosyl-1D-myo-inositol galactohydrolase | H2O + alpha-D-galactosyl-(1->3)-1D-myo-inositol ⇌ myo-inositol + D-galactopyranose | intracellular | 3.2.1.22 | PAGR_RS04360 | -
Lactose galactohydrolase | H2O + lactose ⇌ D-galactopyranose + alpha-D-glucose | intracellular | 3.2.1.108, 3.2.1.23 | PAGR_RS20250 | -
ATP:alpha-D-glucose 6-phosphotransferase | H(+) + alpha-D-glucose 6-phosphate(2-) + ADP ⇌ ATP + alpha-D-glucose | intracellular | 2.7.1.1, 2.7.1.2 | glk or PAGR_RS22055 | -
alpha-D-Glucose 6-phosphate phosphohydrolase | H2O + alpha-D-glucose 6-phosphate(2-) ⇌ phosphate + alpha-D-glucose | intracellular | 3.1.3.9 | glk or PAGR_RS22055 | -
Galactan galactohydrolase | H2O + galactan ⇌ galactan + D-galactopyranose | intracellular | 3.2.1.23 | PAGR_RS20250 | -
UTP:D-Tagatose 6-phosphate 1-phosphotransferase | 2 H(+) + D-tagatose 1,6-bisphosphate + UDP ⇌ UTP (3-) + D-tagatofuranose 6-phosphate(2-) | intracellular | 2.7.1.11 | pfkA or PAGR_RS11490 | -
ATP:D-tagatose-6-phosphate 1-phosphotransferase | H(+) + D-tagatose 1,6-bisphosphate + ADP ⇌ ATP + D-tagatofuranose 6-phosphate(2-) | intracellular | 2.7.1.11, 2.7.1.144, 2.7.1.145, 2.7.1.56 | pfkA or PAGR_RS11490 | -
CTP:D-Tagatose 6-phosphate 1-phosphotransferase | 2 H(+) + D-tagatose 1,6-bisphosphate + CDP ⇌ CTP(3-) + D-tagatofuranose 6-phosphate(2-) | intracellular | 2.7.1.11 | pfkA or PAGR_RS11490 | -
ITP:D-Tagatose 6-phosphate 1-phosphotransferase | 2 H(+) + D-tagatose 1,6-bisphosphate + IDP ⇌ ITP(3-) + D-tagatofuranose 6-phosphate(2-) | intracellular | 2.7.1.11 | pfkA or PAGR_RS11490 | -